A KEGG organism pathway
Organism: Streptococcus periodonticum (Prokaryotes > Bacteria > Bacilli > Streptococcus)
Projected from a reference pathway through KEGG orthologs, so not all of it need apply to this organism.

## Reaction sequence 1
1. Acetyl-[acyl-carrier protein] + Malonyl-[acyl-carrier protein] => Acetoacetyl-[acp]. Acetyl-[acyl-carrier protein] + Malonyl-[acyl-carrier protein] <=> Acetoacetyl-[acp] + CO2 + Acyl-carrier protein (R04355, EC 2.3.1.179). Catalysed by 3-oxoacyl-[acyl-carrier-protein] synthase II: fabF (EHW89_01410).
2. Acetoacetyl-[acp] => (3R)-3-Hydroxybutanoyl-[acyl-carrier protein]. (3R)-3-Hydroxybutanoyl-[acyl-carrier protein] + NADP+ <=> Acetoacetyl-[acp] + NADPH + H+ (R04533, EC 1.1.1.100). Catalysed by 3-oxoacyl-[acyl-carrier protein] reductase: fabG (EHW89_01405), EHW89_02495.
3. (3R)-3-Hydroxybutanoyl-[acyl-carrier protein] => But-2-enoyl-[acyl-carrier protein]. (3R)-3-Hydroxybutanoyl-[acyl-carrier protein] <=> But-2-enoyl-[acyl-carrier protein] + H2O (R04428, EC 4.2.1.59). Catalysed by 3-hydroxyacyl-[acyl-carrier-protein] dehydratase: fabZ (EHW89_01420).
4. But-2-enoyl-[acyl-carrier protein] => Butyryl-[acp]. Butyryl-[acp] + NAD+ <=> But-2-enoyl-[acyl-carrier protein] + NADH + H+ (R04429, EC 1.3.1.9). Catalysed by enoyl-[acyl-carrier protein] reductase II: fabK (EHW89_01395), EHW89_01975.
5. Butyryl-[acp] + Malonyl-[acyl-carrier protein] => 3-Oxohexanoyl-[acp]. Butyryl-[acp] + Malonyl-[acyl-carrier protein] <=> 3-Oxohexanoyl-[acp] + CO2 + Acyl-carrier protein (R04952, EC 2.3.1.179). Catalysed by 3-oxoacyl-[acyl-carrier-protein] synthase II: fabF.
6. 3-Oxohexanoyl-[acp] => (3R)-3-Hydroxyhexanoyl-[acyl-carrier protein]. (3R)-3-Hydroxyhexanoyl-[acyl-carrier protein] + NADP+ <=> 3-Oxohexanoyl-[acp] + NADPH + H+ (R04953, EC 1.1.1.100). Catalysed by 3-oxoacyl-[acyl-carrier protein] reductase: fabG, EHW89_02495.
7. (3R)-3-Hydroxyhexanoyl-[acyl-carrier protein] => trans-Hex-2-enoyl-[acp]. (3R)-3-Hydroxyhexanoyl-[acyl-carrier protein] <=> trans-Hex-2-enoyl-[acp] + H2O (R04954, EC 4.2.1.59). Catalysed by 3-hydroxyacyl-[acyl-carrier-protein] dehydratase: fabZ.
8. trans-Hex-2-enoyl-[acp] => Hexanoyl-[acp]. Hexanoyl-[acp] + NAD+ <=> trans-Hex-2-enoyl-[acp] + NADH + H+ (R04955, EC 1.3.1.9). Catalysed by enoyl-[acyl-carrier protein] reductase II: fabK, EHW89_01975.
9. Hexanoyl-[acp] + Malonyl-[acyl-carrier protein] => 3-Oxooctanoyl-[acp]. Hexanoyl-[acp] + Malonyl-[acyl-carrier protein] <=> 3-Oxooctanoyl-[acp] + CO2 + Acyl-carrier protein (R04957, EC 2.3.1.179). Catalysed by 3-oxoacyl-[acyl-carrier-protein] synthase II: fabF.
10. 3-Oxooctanoyl-[acp] => (3R)-3-Hydroxyoctanoyl-[acyl-carrier protein]. (3R)-3-Hydroxyoctanoyl-[acyl-carrier protein] + NADP+ <=> 3-Oxooctanoyl-[acp] + NADPH + H+ (R04536, EC 1.1.1.100). Catalysed by 3-oxoacyl-[acyl-carrier protein] reductase: fabG, EHW89_02495.
11. (3R)-3-Hydroxyoctanoyl-[acyl-carrier protein] => trans-Oct-2-enoyl-[acp]. (3R)-3-Hydroxyoctanoyl-[acyl-carrier protein] <=> trans-Oct-2-enoyl-[acp] + H2O (R04537, EC 4.2.1.59). Catalysed by 3-hydroxyacyl-[acyl-carrier-protein] dehydratase: fabZ.
12. trans-Oct-2-enoyl-[acp] => Octanoyl-[acp]. Octanoyl-[acp] + NAD+ <=> trans-Oct-2-enoyl-[acp] + NADH + H+ (R04958, EC 1.3.1.9). Catalysed by enoyl-[acyl-carrier protein] reductase II: fabK, EHW89_01975.
13. Octanoyl-[acp] + Malonyl-[acyl-carrier protein] => 3-Oxodecanoyl-[acp]. Octanoyl-[acp] + Malonyl-[acyl-carrier protein] <=> 3-Oxodecanoyl-[acp] + CO2 + Acyl-carrier protein (R04960, EC 2.3.1.179). Catalysed by 3-oxoacyl-[acyl-carrier-protein] synthase II: fabF.
14. 3-Oxodecanoyl-[acp] => (3R)-3-Hydroxydecanoyl-[acyl-carrier protein]. (3R)-3-Hydroxydecanoyl-[acyl-carrier protein] + NADP+ <=> 3-Oxodecanoyl-[acp] + NADPH (R04534, EC 1.1.1.100). Catalysed by 3-oxoacyl-[acyl-carrier protein] reductase: fabG, EHW89_02495.
15. (3R)-3-Hydroxydecanoyl-[acyl-carrier protein] => trans-Dec-2-enoyl-[acp]. (3R)-3-Hydroxydecanoyl-[acyl-carrier protein] <=> trans-Dec-2-enoyl-[acp] + H2O (R04535, EC 4.2.1.59). Catalysed by 3-hydroxyacyl-[acyl-carrier-protein] dehydratase: fabZ.
16. trans-Dec-2-enoyl-[acp] => Decanoyl-[acp]. Decanoyl-[acp] + NAD+ <=> trans-Dec-2-enoyl-[acp] + NADH + H+ (R04961, EC 1.3.1.9). Catalysed by enoyl-[acyl-carrier protein] reductase II: fabK, EHW89_01975.
17. Decanoyl-[acp] + Malonyl-[acyl-carrier protein] => 3-Oxododecanoyl-[acp]. Decanoyl-[acp] + Malonyl-[acyl-carrier protein] <=> 3-Oxododecanoyl-[acp] + CO2 + Acyl-carrier protein (R04963, EC 2.3.1.179). Catalysed by 3-oxoacyl-[acyl-carrier-protein] synthase II: fabF.
18. 3-Oxododecanoyl-[acp] => (3R)-3-Hydroxydodecanoyl-[acyl-carrier protein]. (3R)-3-Hydroxydodecanoyl-[acyl-carrier protein] + NADP+ <=> 3-Oxododecanoyl-[acp] + NADPH + H+ (R04964, EC 1.1.1.100). Catalysed by 3-oxoacyl-[acyl-carrier protein] reductase: fabG, EHW89_02495.
19. (3R)-3-Hydroxydodecanoyl-[acyl-carrier protein] => trans-Dodec-2-enoyl-[acp]. (3R)-3-Hydroxydodecanoyl-[acyl-carrier protein] <=> trans-Dodec-2-enoyl-[acp] + H2O (R04965, EC 4.2.1.59). Catalysed by 3-hydroxyacyl-[acyl-carrier-protein] dehydratase: fabZ.
20. trans-Dodec-2-enoyl-[acp] => Dodecanoyl-[acyl-carrier protein]. Dodecanoyl-[acyl-carrier protein] + NAD+ <=> trans-Dodec-2-enoyl-[acp] + NADH + H+ (R04724, EC 1.3.1.9). Catalysed by enoyl-[acyl-carrier protein] reductase II: fabK, EHW89_01975.
21. Dodecanoyl-[acyl-carrier protein] + Malonyl-[acyl-carrier protein] => 3-Oxotetradecanoyl-[acp]. Dodecanoyl-[acyl-carrier protein] + Malonyl-[acyl-carrier protein] <=> 3-Oxotetradecanoyl-[acp] + CO2 + Acyl-carrier protein (R04726, EC 2.3.1.179). Catalysed by 3-oxoacyl-[acyl-carrier-protein] synthase II: fabF.
22. 3-Oxotetradecanoyl-[acp] => (3R)-3-Hydroxytetradecanoyl-[acyl-carrier protein]. (3R)-3-Hydroxytetradecanoyl-[acyl-carrier protein] + NADP+ <=> 3-Oxotetradecanoyl-[acp] + NADPH + H+ (R04566, EC 1.1.1.100). Catalysed by 3-oxoacyl-[acyl-carrier protein] reductase: fabG, EHW89_02495.
23. (3R)-3-Hydroxytetradecanoyl-[acyl-carrier protein] => trans-Tetradec-2-enoyl-[acp]. (3R)-3-Hydroxytetradecanoyl-[acyl-carrier protein] <=> trans-Tetradec-2-enoyl-[acp] + H2O (R04568, EC 4.2.1.59). Catalysed by 3-hydroxyacyl-[acyl-carrier-protein] dehydratase: fabZ.
24. trans-Tetradec-2-enoyl-[acp] => Tetradecanoyl-[acp]. Tetradecanoyl-[acp] + NAD+ <=> trans-Tetradec-2-enoyl-[acp] + NADH + H+ (R04966, EC 1.3.1.9). Catalysed by enoyl-[acyl-carrier protein] reductase II: fabK, EHW89_01975.
25. Tetradecanoyl-[acp] + Malonyl-[acyl-carrier protein] => 3-Oxohexadecanoyl-[acp]. Tetradecanoyl-[acp] + Malonyl-[acyl-carrier protein] <=> 3-Oxohexadecanoyl-[acp] + CO2 + Acyl-carrier protein (R04968, EC 2.3.1.179). Catalysed by 3-oxoacyl-[acyl-carrier-protein] synthase II: fabF.
26. 3-Oxohexadecanoyl-[acp] => (3R)-3-Hydroxypalmitoyl-[acyl-carrier protein]. (3R)-3-Hydroxypalmitoyl-[acyl-carrier protein] + NADP+ <=> 3-Oxohexadecanoyl-[acp] + NADPH + H+ (R04543, EC 1.1.1.100). Catalysed by 3-oxoacyl-[acyl-carrier protein] reductase: fabG, EHW89_02495.
27. (3R)-3-Hydroxypalmitoyl-[acyl-carrier protein] => trans-Hexadec-2-enoyl-[acp]. (3R)-3-Hydroxypalmitoyl-[acyl-carrier protein] <=> trans-Hexadec-2-enoyl-[acp] + H2O (R04544, EC 4.2.1.59). Catalysed by 3-hydroxyacyl-[acyl-carrier-protein] dehydratase: fabZ.
28. trans-Hexadec-2-enoyl-[acp] => Hexadecanoyl-[acp]. Hexadecanoyl-[acp] + NAD+ <=> trans-Hexadec-2-enoyl-[acp] + NADH + H+ (R04969, EC 1.3.1.9). Catalysed by enoyl-[acyl-carrier protein] reductase II: fabK, EHW89_01975.

## Reaction sequence 2 (genes listed for only part of it)
1. Acetyl-CoA => Malonyl-CoA. ATP + Acetyl-CoA + HCO3- <=> ADP + Orthophosphate + Malonyl-CoA (R00742, EC 6.4.1.2). Catalysed by acetyl-CoA carboxylase, biotin carboxylase subunit: EHW89_01425; acetyl-CoA carboxylase carboxyl transferase subunit alpha: EHW89_01435; acetyl-CoA carboxylase carboxyl transferase subunit beta: EHW89_01430; acetyl-CoA carboxylase biotin carboxyl carrier protein: EHW89_01415.
2. Malonyl-CoA => Malonyl-[acyl-carrier protein]. Malonyl-CoA + Acyl-carrier protein <=> CoA + Malonyl-[acyl-carrier protein] (R01626, EC 2.3.1.39). Catalysed by [acyl-carrier-protein] S-malonyltransferase: fabD (EHW89_01400).
3. From the substrate of step 1: Acetyl-CoA => Acetyl-[acyl-carrier protein]. Reaction R01624. No gene is listed for this step.
4. Acetyl-[acyl-carrier protein] + Malonyl-[acyl-carrier protein] => Acetoacetyl-[acp]. Reaction R04355 (fabF), as in step 1 of reaction sequence 1.
  Alternative to steps 3-4: Acetyl-CoA + Malonyl-[acyl-carrier protein] => Acetoacetyl-[acp]. Acetyl-CoA + Malonyl-[acyl-carrier protein] <=> Acetoacetyl-[acp] + CoA + CO2 (R10707, EC 2.3.1.180). Catalysed by 3-oxoacyl-[acyl-carrier-protein] synthase III: EHW89_01385.

## Further reactions
  3-Oxohexanoyl-CoA <=> Butanoyl-CoA + Acetyl-CoA. Acetyl-CoA + Butanoyl-CoA <=> CoA + 3-Oxohexanoyl-CoA (R01177, EC 2.3.1.9). Catalysed by acetyl-CoA C-acetyltransferase: EHW89_04620.
  Acetoacetyl-CoA <=> Acetyl-CoA. 2 Acetyl-CoA <=> CoA + Acetoacetyl-CoA (R00238, EC 2.3.1.9). Catalysed by acetyl-CoA C-acetyltransferase: EHW89_04620.
  Hexadecanoyl-[acp] => 3-Oxostearoyl-[acp]. Hexadecanoyl-[acp] + Malonyl-[acyl-carrier protein] <=> 3-Oxostearoyl-[acp] + Acyl-carrier protein + CO2 (R07762, EC 2.3.1.179). Catalysed by 3-oxoacyl-[acyl-carrier-protein] synthase II: fabF.
  3-Oxostearoyl-[acp] => (3R)-3-Hydroxyoctadecanoyl-[acyl-carrier protein]. 3-Oxostearoyl-[acp] + NADPH + H+ <=> (3R)-3-Hydroxyoctadecanoyl-[acyl-carrier protein] + NADP+ (R07763, EC 1.1.1.100). Catalysed by 3-oxoacyl-[acyl-carrier protein] reductase: fabG, EHW89_02495.
  (3R)-3-Hydroxyoctadecanoyl-[acyl-carrier protein] => (2E)-Octadecenoyl-[acp]. (3R)-3-Hydroxyoctadecanoyl-[acyl-carrier protein] <=> (2E)-Octadecenoyl-[acp] + H2O (R07764, EC 2.3.1.-, 4.2.1.-). Catalysed by 3-hydroxyacyl-[acyl-carrier-protein] dehydratase: fabZ.
  (2E)-Octadecenoyl-[acp] => Octadecanoyl-[acyl-carrier protein]. (2E)-Octadecenoyl-[acp] + NADH + H+ <=> Octadecanoyl-[acyl-carrier protein] + NAD+ (R07765, EC 1.3.1.9). Catalysed by enoyl-[acyl-carrier protein] reductase II: fabK, EHW89_01975.

This pathway is Fatty acid metabolism - Streptococcus periodonticum.
KEGG pathway spei01212
Class: Pathway map

## Modules complete in this genome
  Fatty acid biosynthesis, initiation (M00082)
  Fatty acid biosynthesis, elongation (M00083)
